D-galactose detoxification in an organism or community that the file does not name
Subsystem of R_gnavus (DriesClose/Validation-PaRMMoSaHN), a genome-scale metabolic model of an organism or community that the file does not name. It holds 7 reactions and 3 genes.

1. UDPglucose 4-epimerase (rxn00214_c0), EC 5.1.3.2
   UDP-glucose <=> UDP-galactose  (cytosol)
   Genes: BPNJPA_06385

2. UTP:alpha-D-galactose-1-phosphate uridylyltransferase (rxn00355_c0), EC 2.7.7.64, 2.7.7.10
   UTP + D-Galactose 1-phosphate <=> PPi + UDP-galactose  (cytosol)
   Genes: BPNJPA_09715

3. UDP-N-acetyl-D-glucosamine 4-epimerase (rxn00295_c0), EC 5.1.3.7
   UDP-N-acetylglucosamine <=> UDP-N-acetyl-D-galactosamine  (cytosol)
   Genes: BPNJPA_06385

4. ATP:D-galactose 1-phosphotransferase (rxn00808_c0), EC 2.7.1.6
   ATP + Galactose => H+ + ADP + D-Galactose 1-phosphate  (cytosol)
   Genes: BPNJPA_09710

5. dTDPglucose 4-epimerase (rxn02138_c0), EC 5.1.3.2
   dTDPglucose <=> dTDP-galactose  (cytosol)
   Genes: BPNJPA_06385

6. ATP:D-galactose 1-phosphotransferase (rxn15120_c0), EC 2.7.1.6
   ATP + beta D-Galactose => H+ + ADP + D-Galactose 1-phosphate  (cytosol)
   Genes: BPNJPA_09710

7. ATP:D-galactose 1-phosphotransferase (rxn15121_c0), EC 2.7.1.6
   ATP + alpha-D-Galactose => H+ + ADP + D-Galactose 1-phosphate  (cytosol)
   Genes: BPNJPA_09710